# Cardiolipin Biosynthesis CL(i-14:0/a-13:0/a-25:0/a-15:0)[rac] (PW573492)

Organism: Bos taurus
Category: Metabolic
Propagated by homology from PW364348

## Reactions among these elements
1. Dihydroxyacetone phosphate + NADH => Glycerol 3-phosphate + NAD; catalysed by Glycerol-3-phosphate dehydrogenase [NAD(+)], cytoplasmic (GPD1)
2. Isotetradecanoyl-CoA + Glycerol 3-phosphate => Coenzyme A + LysoPA(i-14:0/0:0); catalysed by Glycerol-3-phosphate acyltransferase
3. LysoPA(i-14:0/0:0) + Anteisotridecanoyl-CoA => PA(i-14:0/a-13:0) + Coenzyme A; catalysed by 1-Acyl-sn-glycerol-3-phosphate acyltransferase epsilon
4. Cytidine triphosphate + PA(i-14:0/a-13:0) => Pyrophosphate + CDP-DG(i-14:0/a-13:0); catalysed by Phosphatidate cytidylyltransferase 2
5. CDP-DG(i-14:0/a-13:0) + Glycerol 3-phosphate => PGP(i-14:0/a-13:0) + Cytidine monophosphate; catalysed by CDP-diacylglycerol--glycerol-3-phosphate 3-phosphatidyltransferase, mitochondrial

## Proteins
Glycerol-3-phosphate dehydrogenase [NAD(+)], cytoplasmic (GPD1, Q5EA88); Glycerol-3-phosphate dehydrogenase [NAD(+)], cytoplasmic (GPD1, Q2HJE6); Phosphatidate cytidylyltransferase 2 (CDS2, A0JNC1); CDP-diacylglycerol--glycerol-3-phosphate 3-phosphatidyltransferase, mitochondrial (PGS1, Q2KJ28); Glycerol-3-phosphate acyltransferase; 1-Acyl-sn-glycerol-3-phosphate acyltransferase epsilon; Phosphatidylglycerophosphatase and protein-tyrosine phosphatase 1; Cardiolipin synthase

## Genes in the diagram
GPAM, AGPAT4, PTPMT1, CRLS1

## Metabolites
Anteisotridecanoyl-CoA; CDP-DG(a-25:0/a-15:0); CDP-DG(i-14:0/a-13:0); Coenzyme A; Cytidine monophosphate; Cytidine triphosphate; Dihydroxyacetone phosphate; Glycerol 3-phosphate; Hydrogen Ion; Isotetradecanoyl-CoA; LysoPA(i-14:0/0:0); NAD; NADH; PA(i-14:0/a-13:0); PG(16:0/16:0); PGP(i-14:0/a-13:0); Phosphate; Pyrophosphate; Water

## Description
Cardiolipin (CL) is an important component of the inner mitochondrial membrane where it constitutes about 20% of the total lipid composition. It is essential for the optimal function of numerous enzymes that are involved in mitochondrial energy metabolism (Wikipedia). Cardiolipin biosynthesis occurs mainly in the mitochondria, but there also exists an alternative synthesis route for CDP-diacylglycerol that takes place in the endoplasmic reticulum. This second route may supplement this pathway. All membrane-localized enzymes are coloured dark green in the image. First, dihydroxyacetone phosphate (or glycerone phosphate) from glycolysis is used by the cytosolic enzyme glycerol-3-phosphate dehydrogenase [NAD(+)] to synthesize sn-glycerol 3-phosphate. Second, the mitochondrial outer membrane enzyme glycerol-3-phosphate acyltransferase esterifies an acyl-group to the sn-1 position of sn-glycerol 3-phosphate to form 1-acyl-sn-glycerol 3-phosphate (lysophosphatidic acid or LPA). Third, the enzyme 1-acyl-sn-glycerol-3-phosphate acyltransferase converts LPA into phosphatidic acid (PA or 1,2-diacyl-sn-glycerol 3-phosphate) by esterifying an acyl-group to the sn-2 position of the glycerol backbone. PA is then transferred to the inner mitochondrial membrane to continue cardiolipin synthesis. Fourth, magnesium-dependent phosphatidate cytidylyltransferase catalyzes the conversion of PA into CDP-diacylglycerol. Fifth, CDP-diacylglycerol--glycerol-3-phosphate 3-phosphatidyltransferase synthesizes phosphatidylglycerophosphate (PGP). Sixth, phosphatidylglycerophosphatase and protein-tyrosine phosphatase dephosphorylates PGP to form phosphatidylglycerol (PG). Last, cardiolipin synthase catalyzes the synthesis of cardiolipin by transferring a phosphatidyl group from a second CDP-diacylglycerol to PG. It requires a divalent metal cation cofactor.